Shewanella_baltica_S30_bc25_testmultiplegenomes (TheMEMOLab/SalmonMicrobialGenomeAtlas_SMGA): Folate biosynthesis
Organism: Shewanella baltica
14 reactions and 18 genes.
The model file names no subsystems; reactions are grouped by the subsystem or pathway that their identifiers have in BiGG, VMH, KEGG or MetaCyc, so a group may be only a fragment of its pathway.

- H2O + GTP -> Formamidopyrimidine nucleoside triphosphate in the cytosol. GTP 8 9 hydrolase (EC 3.5.4.16), encoded by Shewanella_baltica_S30_bc25__testmultiplegenomes.RAST.CDS.4202.
- H2O + Formamidopyrimidine nucleoside triphosphate <-> H+ + Formate + 2,5-Diaminopyrimidine nucleoside triphosphate in the cytosol. formamidopyrimidine nucleoside triphosphate amidohydrolase (EC 3.5.4.16), encoded by Shewanella_baltica_S30_bc25__testmultiplegenomes.RAST.CDS.4202.
- 2,5-Diaminopyrimidine nucleoside triphosphate <-> 2,5-Diamino-6-(5-triphosphoryl-3,4-trihydroxy-2-oxopentyl)- amino-4-oxopyrimidine in the cytosol. 2 5 Diaminopyrimidine nucleoside triphosphate mutase (EC 3.5.4.16), encoded by Shewanella_baltica_S30_bc25__testmultiplegenomes.RAST.CDS.4202.
- 2,5-Diamino-6-(5-triphosphoryl-3,4-trihydroxy-2-oxopentyl)- amino-4-oxopyrimidine -> H2O + 2-Amino-4-hydroxy-6-(erythro-1,2,3-trihydroxypropyl)dihydropteridine triphosphate in the cytosol. 2 Amino 4 hydroxy 6 erythro 1 2 3 trihydroxypropyl dihydropteridine triphosphate hydrolase (EC 3.5.4.16), encoded by Shewanella_baltica_S30_bc25__testmultiplegenomes.RAST.CDS.1973 or Shewanella_baltica_S30_bc25__testmultiplegenomes.RAST.CDS.4202.
- 3 H2O + 2-Amino-4-hydroxy-6-(erythro-1,2,3-trihydroxypropyl)dihydropteridine triphosphate -> 3 H+ + 3 Phosphate + Dihydroneopterin in the cytosol. 2 Amino 4 hydroxy 6 erythro 1 2 3 trihydroxypropyl dihydropteridine triphosphate phosphohydrolase alkaline optimum (EC 3.1.3.1), encoded by (Shewanella_baltica_S30_bc25__testmultiplegenomes.RAST.CDS.4376 or Shewanella_baltica_S30_bc25__testmultiplegenomes.RAST.CDS.3780 or Shewanella_baltica_S30_bc25__testmultiplegenomes.RAST.CDS.3943 or Shewanella_baltica_S30_bc25__testmultiplegenomes.RAST.CDS.2419 or Shewanella_baltica_S30_bc25__testmultiplegenomes.RAST.CDS.3942) or Shewanella_baltica_S30_bc25__testmultiplegenomes.RAST.CDS.732.
- Dihydroneopterin <-> 6-hydroxymethyl dihydropterin + Glycolaldehyde in the cytosol. 2 amino 4 hydroxy 6 D erythro 1 2 3 trihydroxypropyl 7 8 dihydropteridine glycolaldehyde lyase (EC 4.1.2.25), encoded by Shewanella_baltica_S30_bc25__testmultiplegenomes.RAST.CDS.3356.
- 4-Aminobenzoate + 6-hydroxymethyl dihydropterin <-> H2O + Dihydropteroate in the cytosol. 2 amino 4 hydroxy 6 hydroxymethyl 7 8 dihydropteridine 4 aminobenzoate 2 amino 4 hydroxydihydropteridine 6 methenyltransferase (EC 2.5.1.15), encoded by Shewanella_baltica_S30_bc25__testmultiplegenomes.RAST.CDS.1085 or (Shewanella_baltica_S30_bc25__testmultiplegenomes.RAST.CDS.3355 or Shewanella_baltica_S30_bc25__testmultiplegenomes.RAST.CDS.3747).
- ATP + L-Glutamate + Dihydropteroate -> H+ + ADP + Phosphate + 7,8-Dihydrofolate in the cytosol. 7 8 dihydropteroate L glutamate ligase ADP forming (EC 6.3.2.12, 6.3.2.17), encoded by Shewanella_baltica_S30_bc25__testmultiplegenomes.RAST.CDS.1612 and Shewanella_baltica_S30_bc25__testmultiplegenomes.RAST.CDS.1612.
- ATP + 6-hydroxymethyl dihydropterin -> H+ + AMP + 6-hydroxymethyl-dihydropterin pyrophosphate in the cytosol. ATP 2 amino 4 hydroxy 6 hydroxymethyl 7 8 dihydropteridine 6 pyrophosphotransferase (EC 2.7.6.3), encoded by Shewanella_baltica_S30_bc25__testmultiplegenomes.RAST.CDS.3355 or Shewanella_baltica_S30_bc25__testmultiplegenomes.RAST.CDS.3747.
- 4-Aminobenzoate + 6-hydroxymethyl-dihydropterin pyrophosphate -> H+ + Diphosphate + Dihydropteroate in the cytosol. 2 amino 4 hydroxy 6 hydroxymethyl 7 8 dihydropteridine diphosphate 4 aminobenzoate 2 amino 4 hydroxydihydropteridine 6 methenyltransferase (EC 2.5.1.15), encoded by Shewanella_baltica_S30_bc25__testmultiplegenomes.RAST.CDS.1085 or (Shewanella_baltica_S30_bc25__testmultiplegenomes.RAST.CDS.3355 or Shewanella_baltica_S30_bc25__testmultiplegenomes.RAST.CDS.3747).
- L-Glutamine + Chorismate <-> L-Glutamate + 4-amino-4-deoxychorismate in the cytosol. chorismate L glutamine aminotransferase (EC 2.6.1.85), encoded by Shewanella_baltica_S30_bc25__testmultiplegenomes.RAST.CDS.598 or Shewanella_baltica_S30_bc25__testmultiplegenomes.RAST.CDS.2521.
- 4-amino-4-deoxychorismate -> H+ + Pyruvate + 4-Aminobenzoate in the cytosol. 4 amino 4 deoxychorismate pyruvate lyase (EC 4.1.3.38), encoded by Shewanella_baltica_S30_bc25__testmultiplegenomes.RAST.CDS.2510 or Shewanella_baltica_S30_bc25__testmultiplegenomes.RAST.CDS.1981.
- H+ + NADH + 6,7-Dihydrobiopterin <-> NAD+ + Tetrahydrobiopterin in the cytosol. 5 6 7 8 tetrahydrobiopterin NAD plus oxidoreductase (EC 1.5.1.34, 1.6.99.7), encoded by Shewanella_baltica_S30_bc25__testmultiplegenomes.RAST.CDS.3639.
- H+ + NADPH + 6,7-Dihydrobiopterin <-> NADP+ + Tetrahydrobiopterin in the cytosol. 5 6 7 8 tetrahydrobiopterin NADP plus oxidoreductase (EC 1.5.1.34), encoded by Shewanella_baltica_S30_bc25__testmultiplegenomes.RAST.CDS.3639.

Genes: Shewanella_baltica_S30_bc25__testmultiplegenomes.RAST.CDS.4202, Shewanella_baltica_S30_bc25__testmultiplegenomes.RAST.CDS.598, Shewanella_baltica_S30_bc25__testmultiplegenomes.RAST.CDS.2521, Shewanella_baltica_S30_bc25__testmultiplegenomes.RAST.CDS.3639, Shewanella_baltica_S30_bc25__testmultiplegenomes.RAST.CDS.1612, Shewanella_baltica_S30_bc25__testmultiplegenomes.RAST.CDS.1085, Shewanella_baltica_S30_bc25__testmultiplegenomes.RAST.CDS.3355, Shewanella_baltica_S30_bc25__testmultiplegenomes.RAST.CDS.3747, Shewanella_baltica_S30_bc25__testmultiplegenomes.RAST.CDS.3356, Shewanella_baltica_S30_bc25__testmultiplegenomes.RAST.CDS.4376, Shewanella_baltica_S30_bc25__testmultiplegenomes.RAST.CDS.3780, Shewanella_baltica_S30_bc25__testmultiplegenomes.RAST.CDS.3943, Shewanella_baltica_S30_bc25__testmultiplegenomes.RAST.CDS.2419, Shewanella_baltica_S30_bc25__testmultiplegenomes.RAST.CDS.3942, Shewanella_baltica_S30_bc25__testmultiplegenomes.RAST.CDS.732, Shewanella_baltica_S30_bc25__testmultiplegenomes.RAST.CDS.1973, Shewanella_baltica_S30_bc25__testmultiplegenomes.RAST.CDS.2510, Shewanella_baltica_S30_bc25__testmultiplegenomes.RAST.CDS.1981